Valine, leucine, and isoleucine metabolism in an organism or community that the file does not name
Subsystem of SRR9222053.asm1 (Gibbons-Lab/2021_microbiome_course_data), a genome-scale metabolic model of an organism or community that the file does not name. It holds 19 reactions and 16 genes.
The model file names no subsystems; reactions are grouped by the subsystem or pathway that their identifiers have in BiGG, VMH, KEGG or MetaCyc, so a group may be only a fragment of its pathway.

1. L 3 aminoisobutyrate transaminase (3AIBT2)
   L-Alanine + (S)-Methylmalonate semialdehyde <=> L-3-Amino-isobutanoate + Pyruvate  (cytosol)

2. 2-aceto-2-hydroxybutanoate synthase (ACHBS), EC 2.2.1.6
   2-Oxobutanoate + H+ + Pyruvate => (S)-2-Aceto-2-hydroxybutanoate + CO2  (cytosol)
   Genes: k141_395_1 or k141_395_2 or (k141_177_67 and k141_395_2) or (k141_395_1 and k141_395_2)

3. Ketol-acid reductoisomerase (2-Acetolactate) (KARA2), EC 1.1.1.86
   (S)-2-Aceto-2-hydroxybutanoate + H+ + NADPH <=> (R)-2,3-Dihydroxy-3-methylpentanoate + NADP+  (cytosol)
   Genes: k141_395_3

4. Dihydroxy-acid dehydratase (2,3-dihydroxy-3-methylpentanoate) (DHAD2), EC 4.2.1.9
   (R)-2,3-Dihydroxy-3-methylpentanoate => (S)-3-Methyl-2-oxopentanoate + H2O  (cytosol)
   Genes: k141_149_50 or k141_665_79

5. Isoleucine transaminase (ILETA), EC 2.6.1.42
   2-Oxoglutarate + L-Isoleucine <=> (S)-3-Methyl-2-oxopentanoate + L-Glutamate  (cytosol)
   Genes: k141_665_28

6. Leucine transaminase (LEUTA), EC 2.6.1.42, 2.6.1.6, 2.6.1.67
   2-Oxoglutarate + L-Leucine <=> 4-Methyl-2-oxopentanoate + L-Glutamate  (cytosol)
   Genes: k141_665_28

7. Valine transaminase (VALTA), EC 2.6.1.42, 2.6.1.6
   2-Oxoglutarate + L-Valine <=> 3-Methyl-2-oxobutanoate + L-Glutamate  (cytosol)
   Genes: k141_665_28 or k141_76_12

8. 2-isopropylmalate synthase (IPPS), EC 2.3.3.13
   3-Methyl-2-oxobutanoate + Acetyl-CoA + H2O => 3-Carboxy-3-hydroxy-4-methylpentanoate + CoA + H+  (cytosol)
   Genes: k141_665_12

9. 2-isopropylmalate hydratase (IPPMIb), EC 4.2.1.33
   2-Isopropylmaleate + H2O <=> 3-Carboxy-3-hydroxy-4-methylpentanoate  (cytosol)
   Genes: k141_665_15 or k141_665_16 or (k141_665_15 and k141_665_16)

10. Valine-pyruvate aminotransferase (VPAMTr), EC 2.6.1.66
   3-Methyl-2-oxobutanoate + L-Alanine <=> Pyruvate + L-Valine  (cytosol)
   Genes: k141_672_190

11. Acetolactate synthase (ACLS), EC 2.2.1.6
   H+ + 2 Pyruvate => (S)-2-Acetolactate + CO2  (cytosol)
   Genes: k141_395_1 or k141_395_2 or k141_395_4 or (k141_177_67 and k141_395_2) or (k141_395_1 and k141_395_2)

12. Ketol-acid reductoisomerase (2,3-dihydroxy-3-methylbutanoate) (KARA1), EC 1.1.1.383, 1.1.1.86
   (R)-2,3-Dihydroxy-3-methylbutanoate + NADP+ <=> (S)-2-Acetolactate + H+ + NADPH  (cytosol)
   Genes: k141_395_3

13. Dihydroxy-acid dehydratase (2,3-dihydroxy-3-methylbutanoate) (DHAD1), EC 4.2.1.9
   (R)-2,3-Dihydroxy-3-methylbutanoate => 3-Methyl-2-oxobutanoate + H2O  (cytosol)
   Genes: k141_149_50 or k141_665_79

14. IBHH
   2 methylbutyraldehyde + NADH <=> H+ + Isobutanol + NAD+  (cytosol)
   Genes: k141_554_43

15. 3-isopropylmalate dehydrogenase (IPMD), EC 1.1.1.85
   3-Carboxy-2-hydroxy-4-methylpentanoate + NAD+ => 3-Carboxy-4-methyl-2-oxopentanoate + H+ + NADH  (cytosol)
   Genes: k141_665_13

16. 2-Oxo-4-methyl-3-carboxypentanoate decarboxylation (OMCDC), EC 1.1.1.85
   3-Carboxy-4-methyl-2-oxopentanoate + H+ => 4-Methyl-2-oxopentanoate + CO2  (cytosol)
   Genes: k141_665_13 or k141_665_28 (can also be spontaneous)

17. 3-isopropylmalate dehydratase (IPPMIa), EC 4.2.1.33
   3-Carboxy-2-hydroxy-4-methylpentanoate <=> 2-Isopropylmaleate + H2O  (cytosol)
   Genes: k141_665_15 or k141_665_16 or (k141_665_15 and k141_665_16)

18. L-threonine deaminase (THRD_L), EC 4.3.1.19
   L-Threonine => 2-Oxobutanoate + Ammonium  (cytosol)
   Genes: k141_295_35 or k141_395_1 or k141_395_2 or k141_395_4

19. Isoleucine biosynthesi step i (ilvg)
   2-Oxobutanoate + Hydroxy ethyl Thiamin diphosphate => (S)-2-Aceto-2-hydroxybutanoate + Thiamine diphosphate  (cytosol)
   Genes: k141_395_1 or (k141_395_1 and k141_395_2)